AGORA2 Streptococcus agalactiae str Gottschalk 13227: Ascorbate and aldarate metabolism
Organism: Streptococcus agalactiae str Gottschalk 13227
3 reactions and 5 genes.

1. L-ascorbate 6-phosphate lactonase (ASCBPL), EC 3.1.1.-
   L-ascorbate-6-phosphate + Water → 3-keto-L-gulonate-6-phosphate + proton  (cytosol)
   Genes: SAG0210_RS116120

2. galactarate dehydratase (GALCTD), EC 4.2.1.42
   D-Galactarate → 5-Dehydro-4-deoxy-D-glucarate + Water  (cytosol)
   Genes: SAG0210_RS121560 or SAG0210_RS117065 or WP_000134275.1

3. L-Gulono-1,4-lactone lactonohydrolase (LGCN14LACH)
   L-gulono-1,4-lactone + Water ⇌ L-gulonate + proton  (cytosol)
   Genes: WP_000240202.1